A KEGG organism pathway
Organism: Mycobacterium tuberculosis KZN 4207 (Prokaryotes > Bacteria > Actinomycetota > Mycobacterium)
The steps and any description are KEGG's general ones. This genome's genes are matched to them by orthology.

## Reaction sequence 1
Step 1: L-Ornithine <=> L-Glutamate 5-semialdehyde. L-Ornithine + 2-Oxoglutarate <=> L-Glutamate 5-semialdehyde + L-Glutamate (R00667, EC 2.6.1.13). Catalysed by ornithine--oxo-acid transaminase: TBSG_01667.
Step 2: L-Glutamate 5-semialdehyde <=> (S)-1-Pyrroline-5-carboxylate. L-Glutamate 5-semialdehyde <=> (S)-1-Pyrroline-5-carboxylate + H2O (R03314). Non-enzymatic.
Step 3: (S)-1-Pyrroline-5-carboxylate <=> L-Proline. L-Proline + NAD+ <=> (S)-1-Pyrroline-5-carboxylate + NADH + H+ (R01248, EC 1.5.1.2). Catalysed by pyrroline-5-carboxylate reductase: TBSG_00510. Alternatively: L-Proline + NADP+ <=> (S)-1-Pyrroline-5-carboxylate + NADPH + H+ (R01251, EC 1.5.1.2). Catalysed by pyrroline-5-carboxylate reductase: TBSG_00510.
Step 4: L-Proline => (S)-1-Pyrroline-5-carboxylate. L-Proline + Quinone <=> (S)-1-Pyrroline-5-carboxylate + Hydroquinone (R01253, EC 1.5.5.2). Catalysed by proline dehydrogenase: TBSG_02808.

## Reaction sequence 2
Step 1: L-Glutamate => L-Glutamyl 5-phosphate. ATP + L-Glutamate <=> ADP + L-Glutamyl 5-phosphate (R00239, EC 2.7.2.11). Catalysed by glutamate 5-kinase: TBSG_01543.
Step 2: L-Glutamyl 5-phosphate => L-Glutamate 5-semialdehyde. L-Glutamate 5-semialdehyde + Orthophosphate + NADP+ <=> L-Glutamyl 5-phosphate + NADPH + H+ (R03313, EC 1.2.1.41). Catalysed by glutamate-5-semialdehyde dehydrogenase: TBSG_01557.
Step 3: L-Glutamate 5-semialdehyde <=> (S)-1-Pyrroline-5-carboxylate. L-Glutamate 5-semialdehyde <=> (S)-1-Pyrroline-5-carboxylate + H2O (R03314). Non-enzymatic.
Step 4: (S)-1-Pyrroline-5-carboxylate <=> L-Proline. Reaction R01251 (TBSG_00510), as in step 3 of reaction sequence 1.

## Reaction sequence 3 (genes listed for only part of it)
Step 1: Putrescine => N-Acetylputrescine. Reaction R01156. No gene is listed for this step.
Step 2: N-Acetylputrescine => N4-Acetylaminobutanal. N-Acetylputrescine + H2O + Oxygen <=> N4-Acetylaminobutanal + Ammonia + Hydrogen peroxide (R04025, EC 1.4.3.4). Catalysed by monoamine oxidase: TBSG_03235.
Step 3: N4-Acetylaminobutanal => 4-Acetamidobutanoate. N4-Acetylaminobutanal + NAD+ + H2O <=> 4-Acetamidobutanoate + NADH + H+ (R05050, EC 1.2.1.3). Catalysed by aldehyde dehydrogenase (NAD+): TBSG_00150, TBSG_00226, TBSG_00788.
Step 4: 4-Acetamidobutanoate => 4-Aminobutanoate. Reaction R01987. No gene is listed for this step.

## Further reactions
- S-Adenosylmethioninamine + Putrescine => Spermidine. S-Adenosylmethioninamine + Putrescine <=> 5'-Methylthioadenosine + Spermidine (R01920, EC 2.5.1.16). Catalysed by spermidine synthase: TBSG_01381.
- L-Glutamate 5-semialdehyde => L-Glutamate. L-Glutamate 5-semialdehyde + NADP+ + H2O <=> L-Glutamate + NADPH + H+ (R13148, EC 1.2.1.88). Catalysed by 1-pyrroline-5-carboxylate dehydrogenase: TBSG_02809.
- L-Arginine => L-Ornithine. L-Arginine + 2 H2O <=> L-Ornithine + CO2 + 2 Ammonia (R13308, EC 3.5.3.27). Catalysed by arginine dihydrolase: TBSG_01666.
- 4-Guanidinobutanamide => 4-Guanidinobutanoate. 4-Guanidinobutanamide + H2O <=> 4-Guanidinobutanoate + Ammonia (R03180, EC 3.5.1.4). Catalysed by amidase: TBSG_01092, TBSG_01621, TBSG_02732, TBSG_03240, TBSG_03449.
- 4-Aminobutyraldehyde => 4-Aminobutanoate. 4-Aminobutyraldehyde + NADP+ + H2O <=> 4-Aminobutanoate + NADPH + H+ (R01986, EC 1.2.1.3). Catalysed by aldehyde dehydrogenase (NAD+): TBSG_00150, TBSG_00226, TBSG_00788.
- 4-Aminobutyraldehyde => 4-Aminobutanoate. 4-Aminobutyraldehyde + NAD+ + H2O <=> 4-Aminobutanoate + NADH + H+ (R02549, EC 1.2.1.3). Catalysed by aldehyde dehydrogenase (NAD+): TBSG_00150, TBSG_00226, TBSG_00788.
- L-Glutamate 5-semialdehyde => L-Glutamate. L-Glutamate 5-semialdehyde + NAD+ + H2O <=> L-Glutamate + NADH + H+ (R00245, EC 1.2.1.88). Catalysed by 1-pyrroline-5-carboxylate dehydrogenase: TBSG_02809.
- (S)-1-Pyrroline-5-carboxylate => L-Glutamate. (S)-1-Pyrroline-5-carboxylate + NAD+ + 2 H2O <=> L-Glutamate + NADH + H+ (R00707, EC 1.2.1.88). Catalysed by 1-pyrroline-5-carboxylate dehydrogenase: TBSG_02809.
- L-1-Pyrroline-3-hydroxy-5-carboxylate => Hydroxyproline. Hydroxyproline + NAD+ <=> L-1-Pyrroline-3-hydroxy-5-carboxylate + NADH + H+ (R03291, EC 1.5.1.2). Catalysed by pyrroline-5-carboxylate reductase: TBSG_00510.
- L-1-Pyrroline-3-hydroxy-5-carboxylate => Hydroxyproline. Hydroxyproline + NADP+ <=> L-1-Pyrroline-3-hydroxy-5-carboxylate + NADPH + H+ (R03293, EC 1.5.1.2). Catalysed by pyrroline-5-carboxylate reductase: TBSG_00510.
- L-4-Hydroxyglutamate semialdehyde => L-erythro-4-Hydroxyglutamate. L-erythro-4-Hydroxyglutamate + NADH + H+ <=> L-4-Hydroxyglutamate semialdehyde + NAD+ + H2O (R05051, EC 1.2.1.88). Catalysed by 1-pyrroline-5-carboxylate dehydrogenase: TBSG_02809.
- L-1-Pyrroline-3-hydroxy-5-carboxylate => L-erythro-4-Hydroxyglutamate. L-1-Pyrroline-3-hydroxy-5-carboxylate + NAD+ + 2 H2O <=> L-erythro-4-Hydroxyglutamate + NADH + H+ (R04444, EC 1.2.1.88). Catalysed by 1-pyrroline-5-carboxylate dehydrogenase: TBSG_02809.
- L-1-Pyrroline-3-hydroxy-5-carboxylate => L-erythro-4-Hydroxyglutamate. L-1-Pyrroline-3-hydroxy-5-carboxylate + NADP+ + 2 H2O <=> L-erythro-4-Hydroxyglutamate + NADPH + H+ (R04445, EC 1.2.1.88). Catalysed by 1-pyrroline-5-carboxylate dehydrogenase: TBSG_02809.
- D-Proline => 1-Pyrroline-2-carboxylate. D-Proline + Oxygen <=> 1-Pyrroline-2-carboxylate + Hydrogen peroxide (R02894, EC 1.4.3.3). Catalysed by D-amino-acid oxidase: TBSG_02098.
- Peptide => L-Proline. Peptide + H2O <=> L-Proline + Peptide (R00135, EC 3.4.11.5). Catalysed by proline iminopeptidase: TBSG_03170.

The pathway described above: Arginine and proline metabolism - Mycobacterium tuberculosis KZN 4207
KEGG pathway mtk00330
Class: Metabolism > Amino acid metabolism

## Modules complete in this genome
- Proline biosynthesis, glutamate => proline (M00015)
- Proline degradation, proline => glutamate (M00970)
- Proline metabolism (M00972)
